Pyrimidine synthesis in Salmonella enterica subsp enterica serovar Enteritidis str 576709
Subsystem of AGORA2 Salmonella enterica subsp enterica serovar Enteritidis str 576709, a genome-scale metabolic model of Salmonella enterica subsp enterica serovar Enteritidis str 576709, version 2.01. It holds 23 reactions and 22 genes.

- 2 ATP + L-glutamine + H2O + Bicarbonate → 2 ADP + Carbamoyl phosphate + L-glutamate + 2 H+ + phosphate in the cytosol. Carbamoyl-Phosphate Synthase (Glutamine-Hydrolysing) (EC 6.3.5.5), encoded by 887063.3.2962_4.peg or 887063.3.2963_1.peg.
- L-aspartate + Carbamoyl phosphate → N-Carbamoyl-L-aspartate + H+ + phosphate in the cytosol. aspartate carbamoyltransferase (EC 2.1.3.2), encoded by 887063.3.1233_5.peg.
- (S)-dihydroorotate + H2O ⇌ N-Carbamoyl-L-aspartate + H+ in the cytosol. Dihydroorotase (EC 3.5.2.3), encoded by 887063.3.2444_6.peg.
- ATP + L-glutamine + H2O + UTP → ADP + CTP + L-glutamate + 2 H+ + phosphate in the cytosol. CTP Synthase (Glutamine) (EC 6.3.4.2), encoded by 887063.3.4319_19.peg.
- (S)-dihydroorotate + Ubiquinone-8 → Orotate + Ubiquinol-8 in the cytosol. dihydoorotic acid dehydrogenase (quinone8) (EC 1.3.5.2), encoded by 887063.3.490_12.peg.
- Orotate + 5-Phospho-alpha-D-ribose 1-diphosphate → Orotidine 5-phosphate + Diphosphate in the cytosol. Orotidine-5-phosphate pyrophosphate phosphoribosyltransferase (EC 2.4.2.10), encoded by 887063.3.3876_13.peg.
- H+ + Orotidine 5-phosphate → CO2 + UMP in the cytosol. Orotidine-5-Phosphate Decarboxylase (EC 4.1.1.23), encoded by 887063.3.332_14.peg.
- (S)-dihydroorotate + Menaquinone 8 → Menaquinol 8 + Orotate in the cytosol. dihydroorotic acid (menaquinone-8) (EC 1.3.5.2), encoded by 887063.3.490_12.peg.
- ATP + Uridine → ADP + H+ + UMP in the cytosol. Uridine Kinase (ATP:Uridine) (EC 2.7.1.213, 2.7.1.48), encoded by SEEE6709_RS36640 or WP_000132082.1 or (SEEE6709_RS44520 or WP_000806786.1).
- Cytidine + dCTP → CMP + dCDP + H+ in the cytosol. cytidine kinase (dCTP:Cytidine) (EC 2.7.1.48), encoded by SEEE6709_RS36640 or (SEEE6709_RS44520 or WP_000806786.1).
- Cytidine + dUTP → CMP + dUDP + H+ in the cytosol. cytidine kinase (dUTP:Cytidine) (EC 2.7.1.48), encoded by SEEE6709_RS36640 or (SEEE6709_RS44520 or WP_000806786.1).
- Cytidine + dATP → CMP + dADP + H+ in the cytosol. cytidine kinase (dATP:Cytidine) (EC 2.7.1.48), encoded by SEEE6709_RS36640 or (SEEE6709_RS44520 or WP_000806786.1).
- Cytidine + dGTP → CMP + dGDP + H+ in the cytosol. cytidine kinase (dGTP:Cytidine) (EC 2.7.1.48), encoded by SEEE6709_RS36640 or (SEEE6709_RS44520 or WP_000806786.1).
- Cytidine + dTTP → CMP + dTDP + H+ in the cytosol. cytidine kinase (dTTP:Cytidine) (EC 2.7.1.48), encoded by SEEE6709_RS36640 or (SEEE6709_RS44520 or WP_000806786.1).
- GTP + Uridine → GDP + H+ + UMP in the cytosol. uridine kinase (GTP:Uridine) (EC 2.7.1.48), encoded by SEEE6709_RS36640 or WP_000132082.1 or (WP_000806786.1 or SEEE6709_RS44520).
- ITP(3-) + Uridine → H+ + IDP(3-) + UMP in the cytosol. uridine kinase (ITP:Uridine) (EC 2.7.1.48), encoded by SEEE6709_RS36640 or WP_000132082.1 or (SEEE6709_RS44520 or WP_000806786.1).
- Uridine + UTP → H+ + UDP + UMP in the cytosol. uridine kinase (UTP:Uridine) (EC 2.7.1.48), encoded by SEEE6709_RS36640 or (SEEE6709_RS44520 or WP_000806786.1).
- dCTP + Uridine → dCDP + H+ + UMP in the cytosol. uridine kinase (dCTP:Uridine) (EC 2.7.1.48), encoded by SEEE6709_RS36640 or (WP_000806786.1 or SEEE6709_RS44520).
- dUTP + Uridine → dUDP + H+ + UMP in the cytosol. uridine kinase (dUTP:Uridine) (EC 2.7.1.48), encoded by SEEE6709_RS36640 or (SEEE6709_RS44520 or WP_000806786.1).
- dATP + Uridine → dADP + H+ + UMP in the cytosol. uridine kinase (dATP:Uridine) (EC 2.7.1.48), encoded by SEEE6709_RS36640 or (WP_000806786.1 or SEEE6709_RS44520).
- dGTP + Uridine → dGDP + H+ + UMP in the cytosol. uridine kinase (dGTP:Uridine) (EC 2.7.1.48), encoded by SEEE6709_RS36640 or (SEEE6709_RS44520 or WP_000806786.1).
- dTTP + Uridine → dTDP + H+ + UMP in the cytosol. uridine kinase (dTTP:Uridine) (EC 2.7.1.48), encoded by SEEE6709_RS36640 or (WP_000806786.1 or SEEE6709_RS44520).
- alpha-D-Ribose 5-phosphate + uracil ⇌ H2O + Pseudouridine 5-phosphate in the cytosol. yUMP synthetase (EC 4.2.1.70), encoded by (SEEE6709_RS33670 and SEEE6709_RS46025) or ((SEEE6709_RS35590 or WP_000846319.1) and SEEE6709_RS37120 and SEEE6709_RS35335 and SEEE6709_RS38310 and (WP_000079130.1 or SEEE6709_RS43010) and SEEE6709_RS25765).